KBase model GCF_001307195.1: Reactions with no subsystem (part 2 of 2)
Organism: Acinetobacter equi
206 reactions and 178 genes.

97. 13-methyl-trans-tetra-dec-2-enoyl-ACP:NAD+ oxidoreductase (A-specific), EC 1.3.1.0
   NADH + H+ + 13-methyl-trans-tetra-dec-2-enoyl-ACP → NAD + 13-methyl-tetra-decanoyl-ACP  (cytosol)
   Genes: AOY20_RS01610

98. 13-methyl-tetra-decanoyl-ACP:malonyl-[acyl-carrier-protein] C-acyltransferase (decarboxylating), EC 2.3.1.0
   Malonyl-acyl-carrierprotein- + 13-methyl-tetra-decanoyl-ACP → CO2 + ACP + 15-methyl-3-oxo-hexa-decanoyl-ACP  (cytosol)
   Genes: AOY20_RS09670 and AOY20_RS10730

99. 15-methyl-3-oxo-hexa-decanoyl-ACP:NADP+ oxidoreductase, EC 1.1.1.0
   NADPH + H+ + 15-methyl-3-oxo-hexa-decanoyl-ACP ⇌ NADP + 15-methyl-3-hydroxy-hexa-decanoyl-ACP  (cytosol)
   Genes: AOY20_RS00885 and AOY20_RS07665 and AOY20_RS08245 and AOY20_RS09650 and AOY20_RS10470 and AOY20_RS11395 and AOY20_RS05150

100. 15-methyl-3-hydroxy-hexa-decanoyl-ACP hydro-lyase, EC 4.2.1.0
   15-methyl-3-hydroxy-hexa-decanoyl-ACP → H2O + 15-methyl-trans-hexa-dec-2-enoyl-ACP  (cytosol)

101. 15-methyl-trans-hexa-dec-2-enoyl-ACP:NAD+ oxidoreductase (A-specific), EC 1.3.1.0
   NADH + H+ + 15-methyl-trans-hexa-dec-2-enoyl-ACP → NAD + 15-methyl-hexa-decanoyl-ACP  (cytosol)
   Genes: AOY20_RS01610

102. 4-methyl-3-oxo-pentanoyl-ACP:NADP+ oxidoreductase, EC 1.1.1.0
   NADPH + H+ + 4-methyl-3-oxo-pentanoyl-ACP ⇌ NADP + 4-methyl-3-hydroxy-pentanoyl-ACP  (cytosol)
   Genes: AOY20_RS00885 and AOY20_RS08245 and AOY20_RS07665 and AOY20_RS09650 and AOY20_RS10470 and AOY20_RS11395 and AOY20_RS05150

103. 4-methyl-3-oxo-hexanoyl-ACP:NADP+ oxidoreductase, EC 1.1.1.0
   NADPH + H+ + 4-methyl-3-oxo-hexanoyl-ACP ⇌ NADP + 4-methyl-3-hydroxy-hexanoyl-ACP  (cytosol)
   Genes: AOY20_RS00885 and AOY20_RS07665 and AOY20_RS08245 and AOY20_RS09650 and AOY20_RS10470 and AOY20_RS11395 and AOY20_RS05150

104. 4-methyl-3-hydroxy-hexanoyl-ACP hydro-lyase, EC 4.2.1.0
   4-methyl-3-hydroxy-hexanoyl-ACP → H2O + 4-methyl-trans-hex-2-enoyl-ACP  (cytosol)

105. 4-methyl-trans-hex-2-enoyl-ACP:NAD+ oxidoreductase (A-specific), EC 1.3.1.0
   NADH + H+ + 4-methyl-trans-hex-2-enoyl-ACP → NAD + 4-methyl-hexanoyl-ACP  (cytosol)
   Genes: AOY20_RS01610

106. 4-methyl-hexanoyl-ACP:malonyl-[acyl-carrier-protein] C-acyltransferase (decarboxylating), EC 2.3.1.0
   Malonyl-acyl-carrierprotein- + 4-methyl-hexanoyl-ACP → CO2 + ACP + 6-methyl-3-oxo-octanoyl-ACP  (cytosol)
   Genes: AOY20_RS09670 and AOY20_RS10730

107. 6-methyl-3-oxo-octanoyl-ACP:NADP+ oxidoreductase, EC 1.1.1.0
   NADPH + H+ + 6-methyl-3-oxo-octanoyl-ACP ⇌ NADP + 6-methyl-3-hydroxy-octanoyl-ACP  (cytosol)
   Genes: AOY20_RS00885 and AOY20_RS07665 and AOY20_RS08245 and AOY20_RS09650 and AOY20_RS10470 and AOY20_RS11395 and AOY20_RS05150

108. 6-methyl-3-hydroxy-octanoyl-ACP hydro-lyase, EC 4.2.1.0
   6-methyl-3-hydroxy-octanoyl-ACP → H2O + 6-methyl-trans-oct-2-enoyl-ACP  (cytosol)

109. 6-methyl-trans-oct-2-enoyl-ACP:NAD+ oxidoreductase (A-specific), EC 1.3.1.0
   NADH + H+ + 6-methyl-trans-oct-2-enoyl-ACP → NAD + 6-methyl-octanoyl-ACP  (cytosol)
   Genes: AOY20_RS01610

110. 6-methyl-octanoyl-ACP:malonyl-[acyl-carrier-protein] C-acyltransferase (decarboxylating), EC 2.3.1.0
   Malonyl-acyl-carrierprotein- + 6-methyl-octanoyl-ACP → CO2 + ACP + 8-methyl-3-oxo-decanoyl-ACP  (cytosol)
   Genes: AOY20_RS09670 and AOY20_RS10730

111. 8-methyl-3-oxo-decanoyl-ACP:NADP+ oxidoreductase, EC 1.1.1.0
   NADPH + H+ + 8-methyl-3-oxo-decanoyl-ACP ⇌ NADP + 8-methyl-3-hydroxy-decanoyl-ACP  (cytosol)
   Genes: AOY20_RS00885 and AOY20_RS07665 and AOY20_RS08245 and AOY20_RS09650 and AOY20_RS10470 and AOY20_RS11395 and AOY20_RS05150

112. 8-methyl-3-hydroxy-decanoyl-ACP hydro-lyase, EC 4.2.1.0
   8-methyl-3-hydroxy-decanoyl-ACP → H2O + 8-methyl-trans-dec-2-enoyl-ACP  (cytosol)

113. 8-methyl-trans-dec-2-enoyl-ACP:NAD+ oxidoreductase (A-specific), EC 1.3.1.0
   NADH + H+ + 8-methyl-trans-dec-2-enoyl-ACP → NAD + 8-methyl-decanoyl-ACP  (cytosol)
   Genes: AOY20_RS01610

114. 8-methyl-decanoyl-ACP:malonyl-[acyl-carrier-protein] C-acyltransferase (decarboxylating), EC 2.3.1.0
   Malonyl-acyl-carrierprotein- + 8-methyl-decanoyl-ACP → CO2 + ACP + 10-methyl-3-oxo-dodecanoyl-ACP  (cytosol)
   Genes: AOY20_RS09670 and AOY20_RS10730

115. 10-methyl-3-oxo-dodecanoyl-ACP:NADP+ oxidoreductase, EC 1.1.1.0
   NADPH + H+ + 10-methyl-3-oxo-dodecanoyl-ACP ⇌ NADP + 10-methyl-3-hydroxy-dodecanoyl-ACP  (cytosol)
   Genes: AOY20_RS00885 and AOY20_RS08245 and AOY20_RS07665 and AOY20_RS09650 and AOY20_RS10470 and AOY20_RS11395 and AOY20_RS05150

116. 10-methyl-3-hydroxy-dodecanoyl-ACP hydro-lyase, EC 4.2.1.0
   10-methyl-3-hydroxy-dodecanoyl-ACP → H2O + 10-methyl-trans-dodec-2-enoyl-ACP  (cytosol)

117. 10-methyl-trans-dodec-2-enoyl-ACP:NAD+ oxidoreductase (A-specific), EC 1.3.1.0
   NADH + H+ + 10-methyl-trans-dodec-2-enoyl-ACP → NAD + 10-methyl-dodecanoyl-ACP  (cytosol)
   Genes: AOY20_RS01610

118. 10-methyl-dodecanoyl-ACP:malonyl-[acyl-carrier-protein] C-acyltransferase (decarboxylating), EC 2.3.1.0
   Malonyl-acyl-carrierprotein- + 10-methyl-dodecanoyl-ACP → CO2 + ACP + 12-methyl-3-oxo-tetra-decanoyl-ACP  (cytosol)
   Genes: AOY20_RS09670 and AOY20_RS10730

119. 12-methyl-3-oxo-tetra-decanoyl-ACP:NADP+ oxidoreductase, EC 1.1.1.0
   NADPH + H+ + 12-methyl-3-oxo-tetra-decanoyl-ACP ⇌ NADP + 12-methyl-3-hydroxy-tetra-decanoyl-ACP  (cytosol)
   Genes: AOY20_RS00885 and AOY20_RS07665 and AOY20_RS08245 and AOY20_RS09650 and AOY20_RS10470 and AOY20_RS11395 and AOY20_RS05150

120. 12-methyl-3-hydroxy-tetra-decanoyl-ACP hydro-lyase, EC 4.2.1.0
   12-methyl-3-hydroxy-tetra-decanoyl-ACP → H2O + 12-methyl-trans-tetra-dec-2-enoyl-ACP  (cytosol)

121. 12-methyl-trans-tetra-dec-2-enoyl-ACP:NAD+ oxidoreductase (A-specific), EC 1.3.1.0
   NADH + H+ + 12-methyl-trans-tetra-dec-2-enoyl-ACP → NAD + 12-methyl-tetra-decanoyl-ACP  (cytosol)
   Genes: AOY20_RS01610

122. 12-methyl-tetra-decanoyl-ACP:malonyl-[acyl-carrier-protein] C-acyltransferase (decarboxylating), EC 2.3.1.0
   Malonyl-acyl-carrierprotein- + 12-methyl-tetra-decanoyl-ACP → CO2 + ACP + 14-methyl-3-oxo-hexa-decanoyl-ACP  (cytosol)
   Genes: AOY20_RS09670 and AOY20_RS10730

123. 14-methyl-3-oxo-hexa-decanoyl-ACP:NADP+ oxidoreductase, EC 1.1.1.0
   NADPH + H+ + 14-methyl-3-oxo-hexa-decanoyl-ACP ⇌ NADP + 14-methyl-3-hydroxy-hexa-decanoyl-ACP  (cytosol)
   Genes: AOY20_RS00885 and AOY20_RS07665 and AOY20_RS08245 and AOY20_RS09650 and AOY20_RS10470 and AOY20_RS11395 and AOY20_RS05150

124. 14-methyl-3-hydroxy-hexa-decanoyl-ACP hydro-lyase, EC 4.2.1.0
   14-methyl-3-hydroxy-hexa-decanoyl-ACP → H2O + 14-methyl-trans-hexa-dec-2-enoyl-ACP  (cytosol)

125. 14-methyl-trans-hexa-dec-2-enoyl-ACP:NAD+ oxidoreductase (A-specific), EC 1.3.1.0
   NADH + H+ + 14-methyl-trans-hexa-dec-2-enoyl-ACP → NAD + 14-methyl-hexa-decanoyl-ACP  (cytosol)
   Genes: AOY20_RS01610

126. citrate hydroxymutase, EC 4.2.1.3
   Citrate ⇌ Isocitrate  (cytosol)
   Genes: AOY20_RS12810

127. DNA replication
   → DNA replication  (cytosol)
   Genes: AOY20_RS03950 and AOY20_RS07625 and AOY20_RS03945 and AOY20_RS01555 and AOY20_RS04540 and AOY20_RS09845 and AOY20_RS05715 and AOY20_RS13920 and AOY20_RS07540 and AOY20_RS03935 and AOY20_RS07630 and AOY20_RS05860 and AOY20_RS00655 and AOY20_RS11675 and AOY20_RS14125 and AOY20_RS03115 and AOY20_RS04975 and AOY20_RS10845 and AOY20_RS04385 and AOY20_RS00665

128. aminopeptidase, EC 3.4.13.18
   H2O + gly-asp-L ⇌ Glycine + L-Aspartate  (cytosol)
   Genes: (AOY20_RS08940 and AOY20_RS12235) or AOY20_RS03025 or AOY20_RS11040

129. Gly-Phe aminopeptidase, EC 3.4.11.2
   H2O + Gly-Phe ⇌ Glycine + L-Phenylalanine  (cytosol)
   Genes: (AOY20_RS08940 and AOY20_RS12235) or AOY20_RS03025 or AOY20_RS11040

130. aminopeptidase, EC 3.4.13.18
   H2O + L-alanylglycine ⇌ Glycine + L-Alanine  (cytosol)
   Genes: (AOY20_RS08940 and AOY20_RS12235) or AOY20_RS03025 or AOY20_RS11040

131. Gly-Try aminopeptidase, EC 3.4.11.2
   H2O + Gly-Tyr ⇌ Glycine + L-Tyrosine  (cytosol)
   Genes: (AOY20_RS08940 and AOY20_RS12235) or AOY20_RS03025 or AOY20_RS11040

132. aminopeptidase, EC 3.4.13.18
   H2O + Gly-Gln ⇌ Glycine + L-Glutamine  (cytosol)
   Genes: (AOY20_RS08940 and AOY20_RS12235) or AOY20_RS03025 or AOY20_RS11040

133. Gly-Cys aminopeptidase, EC 3.4.11.2
   H2O + Gly-Cys ⇌ Glycine + L-Cysteine  (cytosol)
   Genes: (AOY20_RS08940 and AOY20_RS12235) or AOY20_RS03025 or AOY20_RS11040

134. methionyl aminopeptidase
   H2O + gly-glu-L ⇌ L-Glutamate + Glycine  (cytosol)
   Genes: (AOY20_RS08940 and AOY20_RS12235) or AOY20_RS03025 or AOY20_RS11040

135. 10-Formyltetrahydrofolate:L-glutamate ligase (ADP-forming), EC 6.3.2.12, 6.3.2.17
   ATP + L-Glutamate + 10-Formyltetrahydrofolate → ADP + Phosphate + H+ + 10-Formyl-THF-L-glutamate  (cytosol)
   Genes: AOY20_RS06655

136. methionyl aminopeptidase
   H2O + ala-L-glu-L ⇌ L-Glutamate + L-Alanine  (cytosol)
   Genes: (AOY20_RS08940 and AOY20_RS12235) or AOY20_RS03025 or AOY20_RS11040

137. 4-Hydroxy-L-glutamate:2-oxoglutarate aminotransferase, EC 2.6.1.23
   2-Oxoglutarate + 4-Hydroxy-L-glutamate ⇌ L-Glutamate + 4-Hydroxy-2-oxoglutarate  (cytosol)
   Genes: AOY20_RS12590 and AOY20_RS13375 and AOY20_RS04340 and AOY20_RS04500

138. methionyl aminopeptidase
   H2O + ala-L-Thr-L ⇌ L-Alanine + L-Threonine  (cytosol)
   Genes: (AOY20_RS08940 and AOY20_RS12235) or AOY20_RS03025 or AOY20_RS11040

139. aminopeptidase, EC 3.4.13.18
   H2O + Ala-Gln ⇌ L-Alanine + L-Glutamine  (cytosol)
   Genes: (AOY20_RS08940 and AOY20_RS12235) or AOY20_RS03025 or AOY20_RS11040

140. aminopeptidase, EC 3.4.13.18
   H2O + ala-L-asp-L ⇌ L-Alanine + L-Aspartate  (cytosol)
   Genes: (AOY20_RS08940 and AOY20_RS12235) or AOY20_RS03025 or AOY20_RS11040

141. aminopeptidase, EC 3.4.13.18
   H2O + Ala-His ⇌ L-Alanine + L-Histidine  (cytosol)
   Genes: (AOY20_RS08940 and AOY20_RS12235) or AOY20_RS03025 or AOY20_RS11040

142. methionyl aminopeptidase
   H2O + H+ + met-L-ala-L ⇌ L-Alanine + L-Methionine  (cytosol)
   Genes: (AOY20_RS08940 and AOY20_RS12235) or AOY20_RS03025 or AOY20_RS11040

143. aminopeptidase, EC 3.4.13.18
   H2O + Gly-Met ⇌ Glycine + L-Methionine  (cytosol)
   Genes: (AOY20_RS08940 and AOY20_RS12235) or AOY20_RS03025 or AOY20_RS11040

144. Gly-Leu aminopeptidase, EC 3.4.11.2
   H2O + Gly-Leu ⇌ Glycine + L-Leucine  (cytosol)
   Genes: (AOY20_RS08940 and AOY20_RS12235) or AOY20_RS03025 or AOY20_RS11040

145. methionyl aminopeptidase
   H2O + gly-asn-L ⇌ Glycine + L-Asparagine  (cytosol)
   Genes: (AOY20_RS08940 and AOY20_RS12235) or AOY20_RS03025 or AOY20_RS11040

146. Methyltransferase, EC 2.1.1.-
   S-Adenosyl-homocysteine + H+ + 5-Methyltetrahydropteroyltri-L-glutamate ⇌ S-Adenosyl-L-methionine + Tetrahydropteroyltri-L-glutamate  (cytosol)
   Genes: AOY20_RS11510

147. Spermidine synthase
   S-Adenosyl-L-methionine + Putrescine → CO2 + 5-Methylthioadenosine + Spermidine  (cytosol)

148. S-Adenosyl-L-methionine hydrolase, EC 3.3.1.2
   H+ + 5-Methylthioadenosine + L-Homoserine → H2O + S-Adenosyl-L-methionine  (cytosol)

149. NAD kinase (dTTP), EC 2.7.1.23
   NAD + TTP ⇌ NADP + H+ + dTDP  (cytosol)
   Genes: AOY20_RS10130

150. methionyl aminopeptidase
   H2O + gly-pro-L → Glycine + L-Proline  (cytosol)
   Genes: (AOY20_RS08940 and AOY20_RS12235) or AOY20_RS03025 or AOY20_RS11040

151. (S)-2-methylbutanoyl-CoA:oxygen 2,3-oxidoreductase, EC 1.3.99.2
   O2 + 2 2-Methylbutyryl-CoA → 2 H2O + 2 Tiglyl-CoA  (cytosol)
   Genes: AOY20_RS11405 or (AOY20_RS11480 and AOY20_RS11470 and AOY20_RS11420 and AOY20_RS07240 and AOY20_RS13470)

152. FACOAL150(anteiso), EC 6.2.1.3
   ATP + CoA + fa4 → PPi + AMP + fa4coa  (cytosol)
   Genes: AOY20_RS11410 and AOY20_RS02005 and AOY20_RS03110 and AOY20_RS12340

153. NCAIR synthetase and NCAIR mutase
   ATP + H2CO3 + AIR → ADP + Phosphate + H+ + 5'-Phosphoribosyl-4-carboxy-5-aminoimidazole  (cytosol)
   Genes: AOY20_RS04065 and AOY20_RS04070

154. FMN-dependent monooxygenase (hexanesulfonate)
   O2 + FMNH2 + hexanesulfonate → H2O + FMN + H+ + Sulfite + hexanal  (cytosol)
   Genes: AOY20_RS04240

155. 14-methyl-trans-pentadec-2-enoyl-ACP:NAD+ oxidoreductase (A-specific), EC 1.3.1.0
   NADH + H+ + 14-methyl-trans-pentadec-2-enoyl-ACP → NAD + 14-methyl-pentadecanoyl-ACP  (cytosol)
   Genes: AOY20_RS01610

156. Acetyl-CoA:carbon-dioxide ligase (ADP-forming), EC 6.4.1.2
   Acetyl-CoA + Carboxybiotin-carboxyl-carrier protein → Malonyl-CoA + Holo-[carboxylase]  (cytosol)
   Genes: AOY20_RS06650 and AOY20_RS01285

157. 10-methyl-trans-undec-2-enoyl-ACP:NAD+ oxidoreductase (A-specific), EC 1.3.1.0
   NADH + H+ + 10-methyl-trans-undec-2-enoyl-ACP → NAD + 10-methyl-undecanoyl-ACP  (cytosol)
   Genes: AOY20_RS01610

158. 10-methyl-undecanoyl-ACP:malonyl-[acyl-carrier-protein] C-acyltransferase (decarboxylating), EC 2.3.1.0
   Malonyl-acyl-carrierprotein- + 10-methyl-undecanoyl-ACP → CO2 + ACP + 12-methyl-3-oxo-tridecanoyl-ACP  (cytosol)
   Genes: AOY20_RS09670 and AOY20_RS10730

159. 12-methyl-3-oxo-tridecanoyl-ACP:NADP+ oxidoreductase, EC 1.1.1.0
   NADPH + H+ + 12-methyl-3-oxo-tridecanoyl-ACP ⇌ NADP + 12-methyl-3-hydroxy-tridecanoyl-ACP  (cytosol)
   Genes: AOY20_RS00885 and AOY20_RS07665 and AOY20_RS08245 and AOY20_RS09650 and AOY20_RS10470 and AOY20_RS11395 and AOY20_RS05150

160. 6-methyl-trans-hept-2-enoyl-ACP:NAD+ oxidoreductase (A-specific), EC 1.3.1.0
   NADH + H+ + 6-methyl-trans-hept-2-enoyl-ACP → NAD + 6-methyl-heptanoyl-ACP  (cytosol)
   Genes: AOY20_RS01610

161. 6-methyl-heptanoyl-ACP:malonyl-[acyl-carrier-protein] C-acyltransferase (decarboxylating), EC 2.3.1.0
   Malonyl-acyl-carrierprotein- + 6-methyl-heptanoyl-ACP → CO2 + ACP + 8-methyl-3-oxo-nonanoyl-ACP  (cytosol)
   Genes: AOY20_RS09670 and AOY20_RS10730

162. 8-methyl-3-oxo-nonanoyl-ACP:NADP+ oxidoreductase, EC 1.1.1.0
   NADPH + H+ + 8-methyl-3-oxo-nonanoyl-ACP ⇌ NADP + 8-methyl-3-hydroxy-nonanoyl-ACP  (cytosol)
   Genes: AOY20_RS00885 and AOY20_RS08245 and AOY20_RS07665 and AOY20_RS09650 and AOY20_RS10470 and AOY20_RS11395 and AOY20_RS05150

163. guanylate kinase (GMP:dATP)
   H+ + dATP + GMP ⇌ GDP + dADP  (cytosol)
   Genes: AOY20_RS05340

164. RNA transcription
   → RNA transcription  (cytosol)
   Genes: AOY20_RS02755 and AOY20_RS02760 and AOY20_RS05550 and AOY20_RS00750 and AOY20_RS06165 and AOY20_RS05395 and AOY20_RS03960 and AOY20_RS13330 and AOY20_RS13635

165. aldehyde dehydrogenase (aminoacetaldehyde, NAD)
   H2O + NAD + Aminoacetaldehyde → NADH + Glycine + 2 H+  (cytosol)
   Genes: AOY20_RS11970

166. aminopeptidase, EC 3.4.13.18
   H2O + Ala-Leu → L-Alanine + L-Leucine  (cytosol)
   Genes: (AOY20_RS08940 and AOY20_RS12235) or AOY20_RS03025 or AOY20_RS11040

167. FACOAL170(anteiso), EC 6.2.1.3
   ATP + CoA + fa12 → PPi + AMP + fa12coa  (cytosol)
   Genes: AOY20_RS11410 and AOY20_RS02005 and AOY20_RS03110 and AOY20_RS12340

168. 2-octaprenyl-6-methoxyphenol hydroxylase
   O2 + 2-Octaprenyl-6-methoxyphenol → H2O + 2-Octaprenyl-6-methoxy-1,4-benzoquinone  (cytosol)
   Genes: AOY20_RS09585

169. Protein biosynthesis
   → Protein biosynthesis  (cytosol)
   Genes: AOY20_RS04210 and AOY20_RS02270 and AOY20_RS08580 and AOY20_RS06505 and AOY20_RS02250 and AOY20_RS07700 and AOY20_RS13125 and AOY20_RS01380 and AOY20_RS06925 and AOY20_RS02300 and AOY20_RS03845 and AOY20_RS05905 and AOY20_RS03955 and AOY20_RS05675 and AOY20_RS00490 and AOY20_RS06770 and AOY20_RS05400 and AOY20_RS00485 and AOY20_RS02305 and AOY20_RS01480 and AOY20_RS02040 and AOY20_RS00480 and AOY20_RS02245 and AOY20_RS03390 and AOY20_RS10085 and AOY20_RS01320 and AOY20_RS02260 and AOY20_RS13120 and AOY20_RS08120 and AOY20_RS02320 and AOY20_RS02335 and AOY20_RS02765 and AOY20_RS09795 and AOY20_RS01315 and AOY20_RS02240 and AOY20_RS05910 and AOY20_RS02340 and AOY20_RS03905 and AOY20_RS07655 and AOY20_RS01280 and AOY20_RS02225 and AOY20_RS02325 and AOY20_RS13555 and AOY20_RS01340 and AOY20_RS05385 and AOY20_RS00835 and AOY20_RS05185 and AOY20_RS10735 and AOY20_RS00895 and AOY20_RS00815 and AOY20_RS02560 and AOY20_RS02355 and AOY20_RS02360 and AOY20_RS02235 and AOY20_RS02315 and AOY20_RS02265 and AOY20_RS02345 and AOY20_RS00545 and AOY20_RS02310 and AOY20_RS02295 and AOY20_RS10380 and AOY20_RS02285 and AOY20_RS01345 and AOY20_RS06930 and AOY20_RS02045 and AOY20_RS06765 and AOY20_RS02775 and AOY20_RS02280 and AOY20_RS02330 and AOY20_RS01545 and AOY20_RS02290 and AOY20_RS08945 and AOY20_RS02770 and AOY20_RS13115 and AOY20_RS00830 and AOY20_RS02275 and AOY20_RS02350

170. Adenosine 3',5'-bisphosphate 3'-phosphohydrolase, EC 3.1.3.7
   H2O + Adenosine 3-5-bisphosphate → Phosphate + AMP  (cytosol)
   Genes: AOY20_RS10365

171. FMNH2-dependent monooxygenase (butanesulfonate), EC 1.14.14.5
   O2 + FMNH2 + butanesulfonate → H2O + FMN + H+ + Sulfite + Butanal  (cytosol)
   Genes: AOY20_RS04240

172. acyl-CoA dehydrogenase (decanoyl-CoA)
   NADH + H+ + (2E)-Decenoyl-CoA → NAD + Decanoyl-CoA  (cytosol)
   Genes: AOY20_RS11405

173. 2-Acetolactate methylmutase, EC 5.4.99.3
   ALCTT ⇌ 2-Oxo-3-hydroxyisovalerate  (cytosol)
   Genes: AOY20_RS01525

174. 3-Oxooctodecanoyl-ACP:malonyl-[acyl-carrier-protein] C-acyltransferase (decarboxylating), EC 2.3.1.0
   hexadecanoyl-acp + Malonyl-acyl-carrierprotein- → CO2 + ACP + 3-Oxooctodecanoyl-ACP  (cytosol)
   Genes: AOY20_RS09670 and AOY20_RS10730

175. 3-Hydroxyoctodecanoyl-ACP:NADP+ oxidoreductase, EC 1.1.1.0
   NADPH + H+ + 3-Oxooctodecanoyl-ACP ⇌ NADP + 3-Hydroxyoctodecanoyl-ACP  (cytosol)
   Genes: AOY20_RS00885 and AOY20_RS07665 and AOY20_RS08245 and AOY20_RS09650 and AOY20_RS10470 and AOY20_RS11395 and AOY20_RS05150

176. rxn04132
   H2O + 5-Hydroxyisourate → CO2 + H+ + (R)-Allantoin  (cytosol)

177. FACOAL140(ISO), EC 6.2.1.3
   ATP + CoA + fa1 → PPi + AMP + fa1coa  (cytosol)
   Genes: AOY20_RS11410 and AOY20_RS03110 and AOY20_RS12340 and AOY20_RS02005

178. 4-methyl-trans-pent-2-enoyl-ACP:NAD+ oxidoreductase (A-specific), EC 1.3.1.0
   NADH + H+ + 4-methyl-trans-pent-2-enoyl-ACP → NAD + 4-methyl-pentanoyl-ACP  (cytosol)
   Genes: AOY20_RS01610

179. 4-methyl-pentanoyl-ACP:malonyl-[acyl-carrier-protein] C-acyltransferase (decarboxylating), EC 2.3.1.0
   Malonyl-acyl-carrierprotein- + 4-methyl-pentanoyl-ACP → CO2 + ACP + 6-methyl-3-oxo-heptanoyl-ACP  (cytosol)
   Genes: AOY20_RS09670 and AOY20_RS10730

180. 6-methyl-3-oxo-heptanoyl-ACP:NADP+ oxidoreductase, EC 1.1.1.0
   NADPH + H+ + 6-methyl-3-oxo-heptanoyl-ACP ⇌ NADP + 6-methyl-3-hydroxy-heptanoyl-ACP  (cytosol)
   Genes: AOY20_RS00885 and AOY20_RS07665 and AOY20_RS08245 and AOY20_RS09650 and AOY20_RS10470 and AOY20_RS11395 and AOY20_RS05150

181. 12-methyl-trans-tridec-2-enoyl-ACP:NAD+ oxidoreductase (A-specific), EC 1.3.1.0
   NADH + H+ + 12-methyl-trans-tridec-2-enoyl-ACP → NAD + 12-methyl-tridecanoyl-ACP  (cytosol)
   Genes: AOY20_RS01610

182. 12-methyl-tridecanoyl-ACP:malonyl-[acyl-carrier-protein] C-acyltransferase (decarboxylating), EC 2.3.1.0
   Malonyl-acyl-carrierprotein- + 12-methyl-tridecanoyl-ACP → CO2 + ACP + 14-methyl-3-oxo-pentadecanoyl-ACP  (cytosol)
   Genes: AOY20_RS09670 and AOY20_RS10730

183. 14-methyl-3-oxo-pentadecanoyl-ACP:NADP+ oxidoreductase, EC 1.1.1.0
   NADPH + H+ + 14-methyl-3-oxo-pentadecanoyl-ACP ⇌ NADP + 14-methyl-3-hydroxy-pentadecanoyl-ACP  (cytosol)
   Genes: AOY20_RS00885 and AOY20_RS07665 and AOY20_RS08245 and AOY20_RS09650 and AOY20_RS10470 and AOY20_RS11395 and AOY20_RS05150

184. glycerol-3-phosphate: acyl-coa acyltransferase (16:0), EC 2.3.1.15
   H+ + Glycerol-3-phosphate + Palmitoyl-CoA → CoA + 1-hexadecanoyl-sn-glycerol 3-phosphate  (cytosol)
   Genes: AOY20_RS10980 and AOY20_RS02405

185. palmitoyl-1-acylglycerol-3-phosphate O-acyltransferase, EC 2.3.1.51
   Palmitoyl-CoA + 1-hexadecanoyl-sn-glycerol 3-phosphate → CoA + 1,2-dihexadecanoyl-sn-glycerol 3-phosphate  (cytosol)
   Genes: AOY20_RS06810 and AOY20_RS06215 and AOY20_RS00960

186. FACOAL170(ISO), EC 6.2.1.3
   ATP + CoA + fa11 → PPi + AMP + fa11coa  (cytosol)
   Genes: AOY20_RS11410 and AOY20_RS02005 and AOY20_RS03110 and AOY20_RS12340

187. D-glucose-6-phosphate aldose-ketose-isomerase, EC 5.3.1.9
   D-glucose-6-phosphate ⇌ D-fructose-6-phosphate  (cytosol)
   Genes: AOY20_RS03680

188. FACOAL150(ISO), EC 6.2.1.3
   ATP + CoA + fa3 → PPi + AMP + fa3coa  (cytosol)
   Genes: AOY20_RS11410 and AOY20_RS02005 and AOY20_RS03110 and AOY20_RS12340

189. Dihydrolipoamide:NAD+ oxidoreductase, EC 1.8.1.4
   NAD + Dihydrolipoamide ⇌ NADH + H+ + Lipoamide  (cytosol)
   Genes: AOY20_RS00560

190. 8-methyl-trans-non-2-enoyl-ACP:NAD+ oxidoreductase (A-specific), EC 1.3.1.0
   NADH + H+ + 8-methyl-trans-non-2-enoyl-ACP → NAD + 8-methyl-nonanoyl-ACP  (cytosol)
   Genes: AOY20_RS01610

191. 8-methyl-nonanoyl-ACP:malonyl-[acyl-carrier-protein] C-acyltransferase (decarboxylating), EC 2.3.1.0
   Malonyl-acyl-carrierprotein- + 8-methyl-nonanoyl-ACP → CO2 + ACP + 10-methyl-3-oxo-undecanoyl-ACP  (cytosol)
   Genes: AOY20_RS09670 and AOY20_RS10730

192. 10-methyl-3-oxo-undecanoyl-ACP:NADP+ oxidoreductase, EC 1.1.1.0
   NADPH + H+ + 10-methyl-3-oxo-undecanoyl-ACP ⇌ NADP + 10-methyl-3-hydroxy-undecanoyl-ACP  (cytosol)
   Genes: AOY20_RS00885 and AOY20_RS08245 and AOY20_RS07665 and AOY20_RS09650 and AOY20_RS10470 and AOY20_RS11395 and AOY20_RS05150

193. acyl-CoA dehydrogenase (dodecanoyl-CoA)
   NADH + H+ + (2E)-Dodecenoyl-CoA → NAD + Lauroyl-CoA  (cytosol)
   Genes: AOY20_RS11405

194. rxn04133
   H2O + 5-Hydroxyisourate → CO2 + H+ + Allantoin  (cytosol)

195. Acetamide amidohydrolase, EC 3.5.1.4
   H2O + Acetamide → NH3 + Acetate  (cytosol)
   Genes: AOY20_RS04560

196. protein-dithiol:NADP+ oxidoreductase, EC 1.8.1.8
   NADP + Protein dithiol ⇌ NADPH + H+ + Protein disulfide  (cytosol)
   Genes: AOY20_RS04655

197. Cystathionine L-homocysteine-lyase (deaminating), EC 4.4.1.8
   H2O + Cystathionine → NH3 + Pyruvate + Homocysteine  (cytosol)
   Genes: AOY20_RS02370

198. 2-Acetolactate pyruvate-lyase (carboxylating), EC 2.2.1.6
   TPP + ALCTT ⇌ Pyruvate + 2-Hydroxyethyl-ThPP  (cytosol)
   Genes: AOY20_RS01530 and AOY20_RS01535

199. (S)-2-Aceto-2-hydroxybutanoate pyruvate-lyase (carboxylating), EC 2.2.1.6
   2-Oxobutyrate + 2-Hydroxyethyl-ThPP ⇌ TPP + 2-Aceto-2-hydroxybutanoate  (cytosol)
   Genes: AOY20_RS01530 and AOY20_RS01535

200. trans-Octodec-2-enoyl-ACP:NAD+ oxidoreductase (A-specific), EC 1.3.1.0
   NADH + H+ + trans-Octodec-2-enoyl-ACP → NAD + Octodecanoyl-ACP  (cytosol)
   Genes: AOY20_RS01610

201. 2-Methylpropanoyl-CoA:oxygen 2,3-oxidoreductase, EC 1.3.99.2
   O2 + 2 Isobutyryl-CoA → 2 H2O + 2 Methacrylyl-CoA  (cytosol)
   Genes: AOY20_RS11480 and AOY20_RS11470 and AOY20_RS11420 and AOY20_RS07240 and AOY20_RS13470

202. rxn12008, EC 2.5.1.-
   Isopentenyldiphosphate + all-trans-Heptaprenyl diphosphate → PPi + H+ + Farnesylfarnesylgeraniol  (cytosol)

203. menaquinone biosynthesis protein-related, EC 2.5.1.64, 4.1.1.71, 4.1.3.-
   2-Oxoglutarate + H+ + Isochorismate → CO2 + Pyruvate + SHCHC  (cytosol)

204. 4-hydroxy-benzyl-alcohol dehydrogenase
   NAD + 4-Hydroxy-benzylalcohol → NADH + H+ + p-Hydroxybenzaldehyde  (cytosol)

205. peptide-methionine:thioredoxin-disulfide S-oxidoreductase, EC 1.8.4.12
   H2O + trdox + Peptide-L-methionine ⇌ trdrd + Peptide-L-methionine (R)-S-oxide  (cytosol)
   Genes: AOY20_RS12585

206. hydrogen peroxide reductase (thioredoxin), EC 1.11.1.-
   H2O2 + trdrd → 2 H2O + trdox  (cytosol)
   Genes: AOY20_RS01295 and AOY20_RS06135